Halo_GEM_v1.1 (Halo-GEM): L-histidine degradation III;L-histidine degradation VI;L-histidine degradation II;L-histidine degradation I
Organism: an organism that the file does not name
3 reactions and 3 genes.

1. histidase, EC 4.3.1.3
   L-Histidine -> ammonium + urocanate  (cytosol)
   Genes: TD01GL002442

2. urocanase, EC 4.2.1.49
   H2O + urocanate -> 4-imidazolone-5-propanoate  (cytosol)
   Genes: TD01GL002441

3. imidazolone-5-propionate hydrolase;imidazole propionase;imidazolonepropionase, EC 3.5.2.7
   4-imidazolone-5-propanoate + H2O -> N-formimino-L-glutamate  (cytosol)
   Genes: TD01GL002439